45067.5 (emmamglass/ProbioticsAndWomensHealth): Drug metabolism - other enzymes
Organism: Legionella lansingensis
15 reactions and 17 genes.
The model file names no subsystems; reactions are grouped by the subsystem or pathway that their identifiers have in BiGG, VMH, KEGG or MetaCyc, so a group may be only a fragment of its pathway.
The model names genes by KEGG entries, such as cspf:CSF_0382. These are probably homologs, not this organism's own genes.

reaction | equation | compartment | EC | gene rule | PMID
rxn11749_c: 5'-deoxy-5-fluorocytidine aminohydrolase | 5'-Deoxy-5-fluorocytidine + H2O + H+ <-> Doxifluridine + NH3 | cytosol | 3.5.4.5 | llg:44548918_01071 | -
rxn11766_c: 6-Methylthiopurine 5'-Monophosphate Ribonucleotide:Diphosphate Phospho-D-Ribosyltransferase | 6-Methylmercaptopurine + PRPP <-> 6-Methylthioinosine-5'-monophosphate + PPi + H+ | cytosol | 2.4.2.8 | llg:44548918_01767 or llg:44548918_01484 | -
rxn11767_c: S-Adenosyl-L-Methionine:6-Thioinosine 5'-Monophosphate S-Methyltransferase | S-Adenosyl-L-methionine + 6-Thioinosine 5'-monophosphate <-> S-Adenosyl-homocysteine + H+ + 6-Methylthioinosine-5'-monophosphate | cytosol | 2.1.1.67 | llg:44548918_02584 | -
rxn11774_c: S-Adenosyl-L-Methionine:6-Thioguanosine Monophosphate S-Methyltransferase | S-Adenosyl-L-methionine + 6-Thioguanosine monophosphate <-> 6-Methylthioguanosine monophosphate + S-Adenosyl-homocysteine + H+ | cytosol | 2.1.1.67 | llg:44548918_02584 | -
rxn11765_c: 6-Thioinosine 5'-Monophosphate:Diphosphate Phospho-D-Ribosyltransferase | Mercaptopurine + PRPP <-> 6-Thioinosine 5'-monophosphate + PPi + H+ | cytosol | 2.4.2.8 | llg:44548918_01767 or llg:44548918_01484 | -
rxn11768_c: 6-thioinosine 5'-monophosphate:NAD+ oxidoreductase | H2O + NAD + 6-Thioinosine 5'-monophosphate <-> 6-Thioxanthine 5'-monophosphate + NADH + H+ | cytosol | 1.1.1.205 | cspf:CSF_0382 or llg:44548918_02591 or ttz:FHG85_03865 or mka:MK1600 or acii:C4901_10770 or llg:44548918_01275 | -
rxn11772_c: 6-Thioxanthine 5'-Monophosphate:L-Glutamine Amido-Ligase (Amp-Forming) | H2O + ATP + L-Glutamine + 6-Thioxanthine 5'-monophosphate <-> 6-Thioguanosine monophosphate + PPi + AMP + L-Glutamate + 3 H+ | cytosol | 6.3.5.2 | ftu:FTT_0909 or llg:44548918_01276 | -
rxn11773_c: 6-Thioguanosine Monophosphate:Diphosphate Phospho-D-Ribosyltransferase | Thioguanine + PRPP <-> 6-Thioguanosine monophosphate + PPi + H+ | cytosol | 2.4.2.8 | llg:44548918_01767 or llg:44548918_01484 | -
rxn02629_c: S-Adenosyl-L-methionine:thiopurine S-methyltransferase | Thiopurine + S-Adenosyl-L-methionine -> Thiopurine S-methylether + S-Adenosyl-homocysteine + H+ | cytosol | 2.1.1.67 | llg:44548918_02584 | -
rxn11750_c: 5'-deoxy-5-fluorouridine:phosphate deoxy-alpha-D-ribosyltransferase | 5-FU + 5-Deoxyribose-1-phosphate -> Phosphate + Doxifluridine | cytosol | 2.4.2.4 | llg:44548918_01099 | -
rxn11758_c: 5-fluorodeoxyuridine:phosphate deoxy-alpha-D-ribosyltransferase | deoxyribose-1-phosphate + 5-FU -> Floxuridine + Phosphate | cytosol | 2.4.2.4 | llg:44548918_01099 | -
rxn11757_c: 5-fluorouridine:phosphate alpha-D-ribosyltransferase | Ribose 1-phosphate + 5-FU -> 5-Fluorouridine + Phosphate | cytosol | 2.4.2.3 | llg:44548918_01044 | -
rxn11760_c: ATP:5-fluorouridine 5'-phosphotransferase | 5-Fluorouridine + ATP <-> 5-Fluorouridine monophosphate + ADP + H+ | cytosol | 2.7.1.48 | llg:44548918_00612 or llg:44548918_01891 | -
rxn11778_c: acetyl-CoA:acetylhydrazine N-acetyltransferase | Acetylhydrazine + Acetyl-CoA -> Diacetylhydrazine + CoA | cytosol | 2.3.1.5 | adi:B5T_00427 | -
rxn11776_c: acetyl-CoA: isoniazid N-acetyltransferase | Isoniazid + Acetyl-CoA -> N-Acetylisoniazid + CoA | cytosol | 2.3.1.5 | adi:B5T_00427 | -

Genes: llg:44548918_01071, llg:44548918_01767, llg:44548918_01484, cspf:CSF_0382, llg:44548918_02591, ttz:FHG85_03865, mka:MK1600, acii:C4901_10770, llg:44548918_01275, llg:44548918_00612, llg:44548918_01891, ftu:FTT_0909, llg:44548918_01276, llg:44548918_02584, llg:44548918_01099, llg:44548918_01044, adi:B5T_00427